A KEGG organism pathway
Organism: Bacillus xiamenensis (Prokaryotes > Bacteria > Bacilli > Bacillus)
Projected from a reference pathway through KEGG orthologs, so not all of it need apply to this organism.

[Reaction sequence 1]
(1) Sulfate => Adenylyl sulfate. ATP + Sulfate <=> Diphosphate + Adenylyl sulfate (R00529, EC 2.7.7.4). Catalysed by sulfate adenylyltransferase: BK049_00785.
(2) Adenylyl sulfate => 3'-Phosphoadenylyl sulfate. ATP + Adenylyl sulfate <=> ADP + 3'-Phosphoadenylyl sulfate (R00509, EC 2.7.1.25). Catalysed by adenylylsulfate kinase: BK049_00780.
(3) 3'-Phosphoadenylyl sulfate => Sulfite. Thioredoxin + 3'-Phosphoadenylyl sulfate <=> Thioredoxin disulfide + Sulfite + Adenosine 3',5'-bisphosphate (R02021, EC 1.8.4.8). Catalysed by phosphoadenosine phosphosulfate reductase: BK049_00795.
(4) Sulfite => Hydrogen sulfide. Hydrogen sulfide + 3 NADP+ + 3 H2O <=> Sulfite + 3 NADPH + 3 H+ (R00858, EC 1.8.1.2). Catalysed by sulfite reductase (NADPH) flavoprotein alpha-component: BK049_17980; sulfite reductase (NADPH) hemoprotein beta-component: BK049_17975.

[Further reactions]
  Hydrogen sulfide => L-Cysteine. O-Acetyl-L-serine + Hydrogen sulfide <=> L-Cysteine + Acetate (R00897, EC 2.5.1.47). Catalysed by cysteine synthase: BK049_07785, BK049_13810.

[Other genes on the map]
  BK049_04350: Crp/Fnr family transcriptional regulator [K16937; EC 1.8.5.2]

Name of this pathway: Sulfur cycle - Bacillus xiamenensis
KEGG pathway bxi01320
Class: Pathway map

[Modules complete in this genome]
  Cysteine biosynthesis, serine => cysteine (M00021)
  Assimilatory sulfate reduction, sulfate => H2S (M00176)
